One subsystem of Gut microbiome atlas model msp_0036, a genome-scale metabolic model of Bacteroides eggerthii (metagenomic species pangenome msp_0036): 3 reactions.
The model file names no subsystems; reactions are grouped by the subsystem or pathway that their identifiers have in BiGG, VMH, KEGG or MetaCyc, so a group may be only a fragment of its pathway.

reaction | equation | compartment | EC | gene rule | PMID
alcophosphamide:NAD+ oxidoreductase | NADH + H+ + Aldophosphamide ⇌ NAD + Alcophosphamide | cytosol | 1.1.1.1 | - | -
2-phenyl-1,3-propanediol monocarbamate:NAD+ oxidoreductase | NADH + H+ + 3-Carbamoyl-2-phenylpropionaldehyde → NAD + 2-Phenyl-1,3-propanediol monocarbamate | cytosol | 1.1.1.1 | - | -
4-hydroxy-5-phenyltetrahydro-1,3-oxazin-2-one:NAD+ oxidoreductase | NADH + H+ + 5-Phenyl-1,3-oxazinane-2,4-dione → NAD + 4-Hydroxy-5-phenyltetrahydro-1,3-oxazin-2-one | cytosol | 1.1.1.1 | - | -

Subsystem: Drug metabolism - cytochrome P450